Xylene degradation - Citrobacter sp. Y3
KEGG pathway ciy00622
Organism: Citrobacter sp. Y3 (Prokaryotes > Bacteria > Enterobacteria > Citrobacter)
Genes are placed on KEGG's reference pathway by orthology. The organism may not use every step.
Only part of this genome's gene assignments is listed here.
Class: Metabolism > Xenobiotics biodegradation and metabolism

Reactions:
* 2-Hydroxy-5-methyl-cis,cis-muconate <=> 2-Oxo-5-methyl-cis-muconate (R05389, EC 5.3.2.6). Catalysed by 4-oxalocrotonate tautomerase: pptA (HAP28_12175).
* Toluate => cis-1,2-Dihydroxy-4-methylcyclohexa-3,5-diene-1-carboxylate. Toluate + Oxygen + NADH + H+ <=> cis-1,2-Dihydroxy-4-methylcyclohexa-3,5-diene-1-carboxylate + NAD+ (R05290, EC 1.14.12.-). Catalysed by benzoate/toluate 1,2-dioxygenase subunit beta: benB (HAP28_12085).
* o-Toluate => 1,2-Dihydroxy-6-methylcyclohexa-3,5-dienecarboxylate. o-Toluate + Oxygen + NADH + H+ <=> 1,2-Dihydroxy-6-methylcyclohexa-3,5-dienecarboxylate + NAD+ (R05428, EC 1.14.12.-). Catalysed by benzoate/toluate 1,2-dioxygenase subunit beta: benB.
* m-Methylbenzoate => 1,6-Dihydroxy-5-methylcyclohexa-2,4-dienecarboxylate. m-Methylbenzoate + NADH + Oxygen + H+ <=> 1,6-Dihydroxy-5-methylcyclohexa-2,4-dienecarboxylate + NAD+ (R05665, EC 1.14.12.-). Catalysed by benzoate/toluate 1,2-dioxygenase subunit beta: benB.
* Toluate => cis-1,2-Dihydroxy-4-methylcyclohexa-3,5-diene-1-carboxylate. Toluate + Oxygen + NADPH + H+ <=> cis-1,2-Dihydroxy-4-methylcyclohexa-3,5-diene-1-carboxylate + NADP+ (R05291, EC 1.14.12.-). Catalysed by benzoate/toluate 1,2-dioxygenase subunit beta: benB.

Modules complete in this genome:
* Benzoate degradation, benzoate => catechol / methylbenzoate => methylcatechol (M00551)
